ecoli_k12 (kshitijtandon/fisabio-gapseq-workshop): L-ascorbate biosynthesis VI (engineered pathway)
Organism: an organism or community that the file does not name
11 reactions and 2 genes.

- H2O + L-Arabinono-1,5-lactone -> H+ + L-Arabinonate in the cytosol. L-Arabinono-1,5-lactone lactonohydrolase (EC 3.1.1.17), no gene assigned.
- H2O + L-Gulonolactone <-> H+ + Gulonate in the cytosol. L-Gulono-1,4-lactone lactonohydrolase (EC 3.1.1.17), no gene assigned. KEGG R02933; MetaNetX MNXR100250.
- H2O + 2-Oxepanone -> H+ + 6-Hydroxyhexanoate in the cytosol. epsilon-Caprolactone lactonohydrolase (EC 3.1.1.17), no gene assigned. KEGG R03751; MetaNetX MNXR108397.
- H2O + Dehydroascorbate -> 2,3-Dioxo-L-gulonate in the cytosol. L-Dehydroascorbate lactonohydrolase (EC 3.1.1.17), no gene assigned. KEGG R04785; MetaNetX MNXR97151.
- NADP + 2-Dehydro-D-gluconate <-> H+ + NADPH + 2,5-diketo-D-gluconate in the cytosol. 2-dehydro-D-gluconate:NADP+ 2-oxidoreductase (EC 1.1.1.274), encoded by NP_417485.4. KEGG R05823; MetaNetX MNXR109861.
- H+ + NADPH + 2,5-diketo-D-gluconate <-> NADP + 2-Dehydro-L-gulonate in the cytosol. 2-dehydro-L-idonate:NADP+ 5-oxidoreductase (EC 1.1.1.274), encoded by NP_417485.4.
- NADP + 2-Dehydro-D-galactonate <-> H+ + NADPH + 2,5-diketo-D-gluconate in the cytosol. 2-dehydro-L-idonate:NADP+ 5-oxidoreductase (EC 1.1.1.274), encoded by NP_417485.4.
- D-Glucose + Q -> Gluconolactone + QH2 in the cytosol. D-glucose:ubiquinone oxidoreductase (EC 1.1.5.2), encoded by NP_414666.1.
- H2O + Gluconolactone -> H+ + GLCN in the cytosol. D-Glucono-1,5-lactone lactonohydrolase (EC 3.1.1.17), no gene assigned. KEGG R01519; MetaNetX MNXR107037.
- beta-D-Glucose + Q -> Gluconolactone + QH2 in the cytosol. D-glucose:ubiquinone oxidoreductase (EC 1.1.5.2), encoded by NP_414666.1.
- Q + ALPHA-D-GLUCOSE -> Gluconolactone + QH2 in the cytosol. D-glucose:ubiquinone oxidoreductase (EC 1.1.5.2), encoded by NP_414666.1.

Genes: NP_417485.4, NP_414666.1